Common Pathway For Synthesis of Aromatic Compounds (DAHP synthase to chorismate) in Francisella tularensis subsp. novicida U112
Subsystem of Francisella_tularensis_subsp._novicida_U112_SEED_model (yw595/SEED), a genome-scale metabolic model of Francisella tularensis subsp. novicida U112. It holds 7 reactions and 9 genes.

1. Shikimate:NADP+ 5-oxidoreductase, EC 1.1.1.282
   NADP + Shikimate <=> NADPH + H+ + 3-Dehydroshikimate  (cytosol)
   Genes: (peg.503) or (peg.76)

2. Phosphoenolpyruvate:D-erythrose-4-phosphate, EC 4.1.2.15
   H2O + Phosphoenolpyruvate + D-Erythrose4-phosphate => Phosphate + H+ + DAHP  (cytosol)
   Genes: (peg.33) or (peg.834)

3. 2-Dehydro-3-deoxy-D-arabino-heptonate 7-phosphate phosphate-lyase, EC 4.2.3.4
   DAHP => Phosphate + H+ + 5-Dehydroquinate  (cytosol)
   Genes: peg.1122

4. 3-Dehydroquinate hydro-lyase, EC 4.2.1.10
   5-Dehydroquinate => H2O + 3-Dehydroshikimate  (cytosol)
   Genes: peg.554

5. ATP:shikimate 3-phosphotransferase, EC 2.7.1.71
   ATP + Shikimate <=> ADP + 3-phosphoshikimate  (cytosol)
   Genes: peg.1123

6. Phosphoenolpyruvate:3-phosphoshikimate, EC 2.5.1.19
   Phosphoenolpyruvate + 3-phosphoshikimate <=> Phosphate + H+ + 5-O--1-Carboxyvinyl-3-phosphoshikimate  (cytosol)
   Genes: peg.1080

7. 5-O-(1-Carboxyvinyl)-3-phosphoshikimate phosphate-lyase, EC 4.2.3.5
   5-O--1-Carboxyvinyl-3-phosphoshikimate => Phosphate + H+ + Chorismate  (cytosol)
   Genes: peg.402